Galactose metabolism in Streptococcus pyogenes serotype M1 (strain ATCC BAA-947 / MGAS5005)
Subsystem of Path2Models BMID000000140882, a genome-scale metabolic model of Streptococcus pyogenes serotype M1 (strain ATCC BAA-947 / MGAS5005). It holds 22 reactions and 41 genes.
The model assigns no subsystems; reactions are grouped by the KEGG pathway of their KEGG reaction, so a group may be only a fragment of its pathway. Arrows are two-way because the pipeline did not curate directions.

- alpha-D-glucose 6-phosphate(2-) <-> alpha-D-glucose 1-phosphate(2-) in the intracellular. alpha-D-Glucose 1-phosphate 1,6-phosphomutase (EC 5.4.2.10, 5.4.2.2, 5.4.2.5, 5.4.2.6, 5.4.2.8), encoded by M5005_Spy_0938 or MetaCyc_GHFC_997_MONOMER or MetaCyc_GHFC_1294_MONOMER.
- H(+) + diphosphate(3-) + UDP-D-glucose(2-) <-> H(+) + UTP (3-) + alpha-D-glucose 1-phosphate(2-) in the intracellular. UTP:alpha-D-glucose-1-phosphate uridylyltransferase (EC 2.7.7.9), encoded by M5005_Spy_0192 or M5005_Spy_1853 or MetaCyc_GHFC_242_MONOMER or MetaCyc_GHFC_1934_MONOMER.
- alpha-D-galactose 1-phosphate(2-) + UDP-D-glucose(2-) <-> alpha-D-glucose 1-phosphate(2-) + UDP-alpha-D-galactose in the intracellular. UDP-glucose:alpha-D-galactose-1-phosphate uridylyltransferase (EC 2.7.7.12), no gene assigned.
- UDP-alpha-D-galactose <-> UDP-alpha-D-galactofuranose in the intracellular. UDP-D-galactopyranose furanomutase (EC 5.4.99.9), no gene assigned.
- UDP-D-glucose(2-) <-> UDP-alpha-D-galactose in the intracellular. UDP-glucose 4-epimerase (EC 5.1.3.2), encoded by MetaCyc_GHFC_795_MONOMER.
- 2 H(+) + D-tagatose 1,6-bisphosphate + UDP <-> UTP (3-) + D-tagatofuranose 6-phosphate(2-) in the intracellular. UTP:D-Tagatose 6-phosphate 1-phosphotransferase (EC 2.7.1.11), encoded by M5005_Spy_0989 or M5005_Spy_1396 or M5005_Spy_1636.
- H(+) + D-tagatose 1,6-bisphosphate + ADP <-> ATP + D-tagatofuranose 6-phosphate(2-) in the intracellular. ATP:D-tagatose-6-phosphate 1-phosphotransferase (EC 2.7.1.11, 2.7.1.144, 2.7.1.145, 2.7.1.56), encoded by M5005_Spy_1396 or M5005_Spy_1636 or M5005_Spy_0989 or MetaCyc_GHFC_1467_MONOMER or MetaCyc_GHFC_1715_MONOMER.
- 2 H(+) + D-tagatose 1,6-bisphosphate + CDP <-> CTP(3-) + D-tagatofuranose 6-phosphate(2-) in the intracellular. CTP:D-Tagatose 6-phosphate 1-phosphotransferase (EC 2.7.1.11), encoded by M5005_Spy_0989 or M5005_Spy_1396 or M5005_Spy_1636.
- 2 H(+) + D-tagatose 1,6-bisphosphate + IDP <-> ITP(3-) + D-tagatofuranose 6-phosphate(2-) in the intracellular. ITP:D-Tagatose 6-phosphate 1-phosphotransferase (EC 2.7.1.11), encoded by M5005_Spy_0989 or M5005_Spy_1396 or M5005_Spy_1636.
- D-tagatofuranose 6-phosphate(2-) <-> D-galactose 6-phosphate in the intracellular. D-Galactose 6-phosphate ketol-isomerase (EC 5.3.1.26), encoded by M5005_Spy_0525 or M5005_Spy_1397 or M5005_Spy_1398 or M5005_Spy_1637 or M5005_Spy_1638 or MetaCyc_GHFC_1468_MONOMER or MetaCyc_GHFC_1469_MONOMER or MetaCyc_GHFC_1716_MONOMER or MetaCyc_GHFC_1717_MONOMER.
- H2O + lactose 6-phosphate <-> beta-D-glucose + D-galactose 6-phosphate in the intracellular. Lactose 6-phosphate 6-phosphogalactohydrolase (EC 3.2.1.85), encoded by M5005_Spy_1632 or MetaCyc_GHFC_1711_MONOMER.
- H(+) + alpha-D-glucose 6-phosphate(2-) + ADP <-> ATP + alpha-D-glucose in the intracellular. ATP:alpha-D-glucose 6-phosphotransferase (EC 2.7.1.1, 2.7.1.2), encoded by M5005_Spy_1257 or M5005_Spy_1311.
- H2O + lactose <-> D-galactopyranose + alpha-D-glucose in the intracellular. Lactose galactohydrolase (EC 3.2.1.108, 3.2.1.23), encoded by M5005_Spy_1304.
- H2O + alpha-D-glucose 6-phosphate(2-) <-> phosphate + alpha-D-glucose in the intracellular. alpha-D-Glucose 6-phosphate phosphohydrolase (EC 3.1.3.9), encoded by M5005_Spy_1257 or M5005_Spy_1311.
- H2O + galactan <-> galactan + D-galactopyranose in the intracellular. Galactan galactohydrolase (EC 3.2.1.23), encoded by M5005_Spy_1304.
- 2 H(+) + galactitol 1-phosphate + Protein histidine <-> galactitol + Protein N(pi)-phospho-L-histidine in the intracellular. Protein-N(pai)-phosphohistidine:sugar N(pai)-phosphotransferase (EC 2.7.1.69), encoded by M5005_Spy_1399 or M5005_Spy_1400 or M5005_Spy_1401.
- 2 H(+) + lactose 6-phosphate + Protein histidine <-> lactose + Protein N(pi)-phospho-L-histidine in the intracellular. Protein-N(pai)-phosphohistidine:sugar N(pai)-phosphotransferase (EC 2.7.1.69), encoded by M5005_Spy_1633 or M5005_Spy_1634.
- 2 H(+) + Protein histidine + N-acetyl-D-galactosamine 6-phosphate <-> N-acetyl-D-galactosamine + Protein N(pi)-phospho-L-histidine in the intracellular. Protein-N(pai)-phosphohistidine:N-Acetyl-D-galactosamine N(pai)-phosphotransferase (EC 2.7.1.69), encoded by M5005_Spy_0519 or M5005_Spy_0520 or M5005_Spy_0521.
- D-tagatose 1,6-bisphosphate <-> D-glyceraldehyde 3-phosphate + glycerone phosphate in the intracellular. D-tagatose 1,6-bisphosphate D-glyceraldehyde-3-phosphate-lyase (glycerone-phosphate-forming) (EC 4.1.2.40), encoded by M5005_Spy_1395 or M5005_Spy_1635 or MetaCyc_GHFC_1466_MONOMER or MetaCyc_GHFC_1714_MONOMER.
- stachyose + H2O <-> beta-D-fructofuranose + manninotriose in the intracellular. Stachyose fructohydrolase (EC 3.2.1.26), encoded by M5005_Spy_1543.
- H2O + raffinose <-> melibiose + beta-D-fructofuranose in the intracellular. Raffinose fructohydrolase (EC 3.2.1.26), encoded by M5005_Spy_1543.
- H2O + N-acetyl-D-galactosamine 6-phosphate <-> acetate + D-galactosamine 6-phosphate in the intracellular. N-acetyl-D-galactosamine 6-phosphate amidohydrolase (EC 3.5.1.25), encoded by MetaCyc_GHFC_1459_MONOMER.